Shewanella_SEED_model (YongNie-PKU/GSMM-models): Glutathione metabolism
Organism: an organism or community that the file does not name
8 reactions and 17 genes.
The model file names no subsystems; reactions are grouped by the subsystem or pathway that their identifiers have in BiGG, VMH, KEGG or MetaCyc, so a group may be only a fragment of its pathway.

1. trypanothione:hydroperoxide oxidoreductase (rxn12052_c0), EC 1.11.1.15
   TSH + ROOH ⇌ H2O + TSST + ROH  (cytosol_0)
   Genes: ABI39882.1

2. gamma-L-Glutamyl-L-cysteine:glycine ligase (ADP-forming) (rxn00351_c0), EC 6.3.2.3
   ATP + Glycine + gamma-Glutamylcysteine → ADP + Phosphate + GSH + H+  (cytosol_0)
   Genes: ABI37769.1

3. Glutathione:hydrogen-peroxide oxidoreductase (rxn00205_c0), EC 1.11.1.9
   H2O2 + 2 GSH → 2 H2O + Oxidized glutathione  (cytosol_0)
   Genes: (ABI38276.1 or ABI39776.1) or (ABI38276.1 or ABI39776.1)

4. glutathione:NADP+ oxidoreductase (rxn00086_c0), EC 1.6.4.2, 1.8.1.7
   NADP + 2 GSH ⇌ NADPH + H+ + Oxidized glutathione  (cytosol_0)
   Genes: ABI40908.1

5. Thiosulfate:thiol sulfurtransferase (rxn06060_c0), EC 2.8.1.3
   2 GSH + H2S2O3 ⇌ H+ + Sulfite + Oxidized glutathione + H2S  (cytosol_0)
   Genes: ABI37375.1

6. glutathione gamma glutamylaminopeptidase (rxn00350_c0), EC 2.3.2.2, 3.4.19.13
   H2O + GSH ⇌ L-Glutamate + Cys-Gly  (cytosol_0)
   Genes: ABI40410.1 or ABI39368.1

7. L-Glutamate:L-cysteine gamma-ligase (ADP-forming) (rxn00646_c0), EC 6.3.2.2
   ATP + L-Glutamate + L-Cysteine → ADP + Phosphate + H+ + gamma-Glutamylcysteine  (cytosol_0)
   Genes: ABI40051.1

8. L cysteinylglycine dipeptidase (rxn00650_c0), EC 3.4.11.1, 3.4.11.2, 3.4.11.23
   H2O + Cys-Gly ⇌ Glycine + L-Cysteine  (cytosol_0)
   Genes: (ABI39713.1 or ABI37964.1) or (ABI39898.1 or ABI37882.1) or (ABI40111.1 or ABI38750.1) or ABI38911.1 or ABI37812.1 or ABI38911.1

Genes: ABI37769.1, ABI40051.1, ABI39713.1, ABI37964.1, ABI39898.1, ABI37882.1, ABI40111.1, ABI38750.1, ABI38911.1, ABI37812.1, ABI38276.1, ABI39776.1, ABI39882.1, ABI40410.1, ABI39368.1, ABI40908.1, ABI37375.1